One subsystem of SRR9206474.asm1 (Gibbons-Lab/2021_microbiome_course_data), a genome-scale metabolic model of an organism or community that the file does not name: 10 reactions and 4 genes.
The model file names no subsystems; reactions are grouped by the subsystem or pathway that their identifiers have in BiGG, VMH, KEGG or MetaCyc, so a group may be only a fragment of its pathway.

reaction | equation | compartment | EC | gene rule | PMID
Carboxymycobactin transport via ton system  extracellular | Iron(III) chelated carboxymycobactin T (R=8 carbon, final carbon is carboxyl group) [extracellular space] + H+ [periplasm] → Iron(III) chelated carboxymycobactin T (R=8 carbon, final carbon is carboxyl group) [periplasm] + H+ [cytosol] | several | - | k141_3008_133 | -
Carboxymycobactin transport via ABC system  periplasm | ATP [cytosol] + Iron(III) chelated carboxymycobactin T (R=8 carbon, final carbon is carboxyl group) [periplasm] + H2O [cytosol] → ADP [cytosol] + Iron(III) chelated carboxymycobactin T (R=8 carbon, final carbon is carboxyl group) [cytosol] + H+ [cytosol] + Phosphate [cytosol] | several | - | k141_1623_26 and k141_1862_40 | -
Carboxymycobactin secretion  to periplasm | Carboxymycobactin T (R=8 carbon, final carbon is carboxyl group) [cytosol] + H+ [periplasm] → Carboxymycobactin T (R=8 carbon, final carbon is carboxyl group) [periplasm] + H+ [cytosol] | several | - | - | -
Carboxymycobactin secretion  to extracellular | Carboxymycobactin T (R=8 carbon, final carbon is carboxyl group) [periplasm] + H+ [periplasm] → Carboxymycobactin T (R=8 carbon, final carbon is carboxyl group) [extracellular space] + H+ [cytosol] | several | - | - | -
Iron transport from ferric dicitrate via ABC system  periplasm | ATP [cytosol] + Fe(III)dicitrate [periplasm] + H2O [cytosol] → ADP [cytosol] + Fe(III)dicitrate [cytosol] + H+ [cytosol] + Phosphate [cytosol] | several | - | k141_1623_26 and k141_1862_40 | -
Ferric dicitrate chelation | 2 Citrate + Iron (Fe3+) ⇌ Fe(III)dicitrate | cytosol | - | none (spontaneous) | -
Ferrypioverdine  Pputida specific  Ton dependent transport | Ferrypyoverdine P putida KT2440 specific [extracellular space] + H+ [periplasm] → Ferrypyoverdine P putida KT2440 specific [periplasm] + H+ [cytosol] | several | - | k141_3008_133 | -
Ferrypyoverdine  dissociation reduction  Pputida specific | 2 Ferrypyoverdine P putida KT2440 specific + Reduced pyrroloquinoline-quinone ⇌ 2 Fe2+ + 2 H+ + Pyrroloquinoline-quinone + 2 Pyoverdine P putida specific | periplasm | - | - | -
Pyoverdine export system | ATP [cytosol] + H2O [cytosol] + Pyoverdine P putida specific [periplasm] → ADP [cytosol] + H+ [cytosol] + Phosphate [cytosol] + Pyoverdine P putida specific [extracellular space] | several | - | k141_3097_8 | -
Ferripyoverdine complex formation  P putida KT2440 specific | Iron (Fe3+) + Pyoverdine P putida specific ⇌ Ferrypyoverdine P putida KT2440 specific | extracellular space | - | none (spontaneous) | -

Subsystem: Iron uptake and metabolism